# Cardiolipin Biosynthesis CL(15:0/20:1(11Z)/20:4(5Z,8Z,11Z,14Z)/20:4(8Z,11Z,14Z,17Z)) (SMP0098195, PW099218)

Organism: Drosophila melanogaster
Category: Metabolic

## Description
Cardiolipin (CL) is an important component of the inner mitochondrial membrane where it constitutes about 20% of the total lipid composition. It is essential for the optimal function of numerous enzymes that are involved in mitochondrial energy metabolism (Wikipedia). Cardiolipin biosynthesis occurs mainly in the mitochondria, but there also exists an alternative synthesis route for CDP-diacylglycerol that takes place in the endoplasmic reticulum. This second route may supplement this pathway. All membrane-localized enzymes are coloured dark green in the image. First, dihydroxyacetone phosphate (or glycerone phosphate) from glycolysis is used by the cytosolic enzyme glycerol-3-phosphate dehydrogenase [NAD(+)] to synthesize sn-glycerol 3-phosphate. Second, the mitochondrial outer membrane enzyme glycerol-3-phosphate acyltransferase esterifies an acyl-group to the sn-1 position of sn-glycerol 3-phosphate to form 1-acyl-sn-glycerol 3-phosphate (lysophosphatidic acid or LPA). Third, the enzyme 1-acyl-sn-glycerol-3-phosphate acyltransferase converts LPA into phosphatidic acid (PA or 1,2-diacyl-sn-glycerol 3-phosphate) by esterifying an acyl-group to the sn-2 position of the glycerol backbone. PA is then transferred to the inner mitochondrial membrane to continue cardiolipin synthesis. Fourth, magnesium-dependent phosphatidate cytidylyltransferase catalyzes the conversion of PA into CDP-diacylglycerol. Fifth, CDP-diacylglycerol--glycerol-3-phosphate 3-phosphatidyltransferase synthesizes phosphatidylglycerophosphate (PGP). Sixth, phosphatidylglycerophosphatase and protein-tyrosine phosphatase dephosphorylates PGP to form phosphatidylglycerol (PG). Last, cardiolipin synthase catalyzes the synthesis of cardiolipin by transferring a phosphatidyl group from a second CDP-diacylglycerol to PG. It requires a divalent metal cation cofactor.

## Reactions
1. NADH + Dihydroxyacetone phosphate + Hydrogen Ion => NAD + Glycerol 3-phosphate; enzyme: Glycerol-3-phosphate dehydrogenase [NAD(+)], cytoplasmic (Gpdh)
2. Pentadecanoyl-CoA + Glycerol 3-phosphate => Coenzyme A + LPA(15:0/0:0); enzyme: BcDNA.GH07066 (mino)
3. Gondoyl-CoA + LPA(15:0/0:0) => Coenzyme A + PA(15:0/20:1(11Z)); enzyme: 1-acyl-sn-glycerol-3-phosphate acyltransferase (Agpat1)
4. Transport: PA(15:0/20:1(11Z)) [Mitochondrial Outer Membrane] => PA(15:0/20:1(11Z)) [Mitochondrial Inner Membrane]
5. PA(15:0/20:1(11Z)) + Cytidine triphosphate => CDP-DG(15:0/20:1(11Z)) + Pyrophosphate; enzyme: Phosphatidate cytidylyltransferase (CdsA-RA); EC 2.7.7.41
6. CDP-DG(15:0/20:1(11Z)) + Glycerol 3-phosphate => Cytidine monophosphate + PGP(15:0/20:1(11Z)); enzyme: CDP-diacylglycerol--glycerol-3-phosphate 3-phosphatidyltransferase (PL D); EC 2.7.8.5
7. Water + PGP(15:0/20:1(11Z)) => PG(15:0/20:1(11Z)) + Phosphate; enzyme: Phosphatidylglycerophosphatase and protein-tyrosine phosphatase 1 (PTPMT1)
8. PG(15:0/20:1(11Z)) + CDP-DG(20:4(5Z,8Z,11Z,14Z)/20:4(8Z,11Z,14Z,17Z)) => Cytidine monophosphate + CL(15:0/20:1(11Z)/20:4(5Z,8Z,11Z,14Z)/20:4(8Z,11Z,14Z,17Z)); enzyme: Probable cardiolipin synthase (CMP-forming) (CLS)

## Linked pathways
Glycolysis via Dihydroxyacetone phosphate

## Proteins
Phosphatidate cytidylyltransferase (CdsA-RA, B6IDT4); BcDNA.GH07066 (mino, Q9Y137); 1-acyl-sn-glycerol-3-phosphate acyltransferase (Agpat1, Q9VYJ4); Glycerol-3-phosphate dehydrogenase [NAD(+)], cytoplasmic (Gpdh, Q9VML0); CDP-diacylglycerol--glycerol-3-phosphate 3-phosphatidyltransferase (PL D, Q9VE36); Phosphatidylglycerophosphatase and protein-tyrosine phosphatase 1 (PTPMT1, Q9VCI6); Probable cardiolipin synthase (CMP-forming) (CLS, Q9VBN4)

## Metabolites
CDP-DG(15:0/20:1(11Z)); CDP-DG(20:4(5Z,8Z,11Z,14Z)/20:4(8Z,11Z,14Z,17Z)); CL(15:0/20:1(11Z)/20:4(5Z,8Z,11Z,14Z)/20:4(8Z,11Z,14Z,17Z)); Coenzyme A; Cytidine monophosphate; Cytidine triphosphate; Dihydroxyacetone phosphate; Glycerol 3-phosphate; Gondoyl-CoA; Hydrogen Ion; LPA(15:0/0:0); NAD; NADH; PA(15:0/20:1(11Z)); PG(15:0/20:1(11Z)); PGP(15:0/20:1(11Z)); Pentadecanoyl-CoA; Phosphate; Pyrophosphate; Water